m9-EX_glc__D_e:10.0Context_Model (extrevaro/e-merlin): Anaplerotic Reactions
Organism: Escherichia coli str. K-12 substr. MG1655
3 reactions and 4 genes.
The model file names no subsystems; reactions are grouped by the subsystem or pathway that their identifiers have in BiGG, VMH, KEGG or MetaCyc, so a group may be only a fragment of its pathway.

1. Malate synthase, EC 2.3.3.9
   Acetyl-CoA + Glyoxylate + H2O => CoA + L-Malate + H+  (cytosol)
   Genes: glcB [b2976] or aceB [b4014]

2. Phosphoenolpyruvate carboxylase, EC 4.1.1.31
   CO2 + H2O + Phosphoenolpyruvate => H+ + Phosphate + Oxaloacetate  (cytosol)
   Genes: ppc [b3956]

3. Phosphoenolpyruvate carboxykinase, EC 4.1.1.49
   ATP C10H12N5O13P3 + Oxaloacetate => ADP C10H12N5O10P2 + CO2 + Phosphoenolpyruvate  (cytosol)
   Genes: pck [b3403]